Generated by homology with MetaCyc database (JunGeng/Microbiota-D3): CDP-diacylglycerol biosynthesis III
Organism: Phocaeicola vulgatus ATCC 8482
3 reactions and 3 genes.

1. glycerol-3-phosphate dehydrogenase, EC 1.1.1.94
   glycerone phosphate + NADH-P-OR-NOP + H+ => sn-glycerol 3-phosphate + NAD(P)+  (system)
   Genes: BVU_RS20595 [WP_005839736.1]
   Rhea 11094; KEGG R00844, R05680

2. 1-acylglycerol-3-phosphate acyltransferase;lysophosphatidate acyltransferase;acyl-[acp]:1-acyl-sn-glycerol-3-phosphate 2-O-acyltransferase;1-acyl-sn-gylcerol-3-phosphate acyl transferase, EC 2.3.1.51
   Acyl-[acyl-carrier protein] + ACYL-SN-GLYCEROL-3P => Acyl carrier protein + 1-acyl-2-hexadecenoyl-sn-glycero-3-phosphate  (system)
   Genes: BVU_RS11350 [WP_005846078.1]
   Rhea 42297; KEGG R09381

3. phosphatidate cytidylyltransferase;CTP:phosphatidate cytidyltransferase;CDP-diacylglycerol synthase, EC 2.7.7.41
   CTP + 1-acyl-2-hexadecenoyl-sn-glycero-3-phosphate + H+ => CDP-DAG + diphosphate  (system)
   Genes: BVU_RS09720 [WP_005845815.1]
   Rhea 16230; KEGG R01799

Genes: BVU_RS20595, BVU_RS09720, BVU_RS11350